Phenylpropanoid biosynthesis in Helicobacter pylori GAMchJs117Ai
Subsystem of AGORA2 Helicobacter pylori GAMchJs117Ai, a genome-scale metabolic model of Helicobacter pylori GAMchJs117Ai, version 2.01. It holds 4 reactions and 2 genes.
Reactions are grouped by the subsystem they have in other AGORA2 strains.

1. Coniferyl aldehyde:NADP oxidoreductase (CALDHOR)
   Coniferaldehyde + H2O + NADP+ <=> Ferulate + 2 H+ + NADPH  (cytoplasm)
   Genes: HMPREF1433_RS00890 or WP_001974432.1

2. Coniferyl aldehyde:NAD oxidoreductase (CALDOR)
   Coniferaldehyde + H2O + NAD+ <=> Ferulate + 2 H+ + NADH  (cytoplasm)
   Genes: HMPREF1433_RS00890 or WP_001974432.1

3. sinapoyl aldehyde:NADP oxidoreductase (SALDOR)
   H2O + NADP+ + Sinapaldehyde <=> 2 H+ + NADPH + Sinapate  (cytoplasm)
   Genes: HMPREF1433_RS00890 or WP_001974432.1

4. sinapoyl aldehyde:NAD oxidoreductase (SPLALDOR)
   H2O + NAD+ + Sinapaldehyde <=> 2 H+ + NADH + Sinapate  (cytoplasm)
   Genes: WP_001974432.1 or HMPREF1433_RS00890

Genes: HMPREF1433_RS00890, WP_001974432.1